One subsystem of SRR9220115.asm1 (Gibbons-Lab/2021_microbiome_course_data), a genome-scale metabolic model of an organism or community that the file does not name: 7 reactions and 12 genes.
The model file names no subsystems; reactions are grouped by the subsystem or pathway that their identifiers have in BiGG, VMH, KEGG or MetaCyc, so a group may be only a fragment of its pathway.

- 3-Hydroxypropanal + H+ + NADH <=> 1,3-Propanediol + NAD+ in the cytosol. 1,3-propanediol dehydrogenase (EC 1.1.1.202), encoded by k141_256_11.
- FAD + Glycerol 3-phosphate <=> Dihydroxyacetone phosphate + FADH2 in the cytosol. Glycerol-3-phosphate dehydrogenase (FAD) (EC 1.1.5.3, 1.1.99.5), encoded by k141_150_83.
- Butanoyl-CoA <=> Isobutyryl-CoA in the cytosol. Isobutyryl-CoA mutase (EC 5.4.99.13), encoded by k141_90_7.
- Myo-Inositol + NAD+ => 2-Inosose + H+ + NADH in the cytosol. Inositol 2-dehydrogenase (EC 1.1.1.18), encoded by k141_243_73.
- Acetoacetate + Succinyl-CoA <=> Acetoacetyl-CoA + Succinate in the cytosol. 3-oxoacid CoA-transferase (Succinyl-CoA: acetoacetate) (EC 2.8.3.5), encoded by k141_90_4 or (k141_79_31 and k141_79_32).
- 2 H+ [periplasm] + Menaquinone 8 [cytosol] + Succinate [cytosol] => Fumarate [cytosol] + 2 H+ [cytosol] + Menaquinol 8 [cytosol]. Fumarate reductase / succinate dehydrogenase (irreversible) (periplasmic, membrane potential dissipating), encoded by k141_191_163.
- ATP + Phosphate + Pyruvate => AMP + H+ + Phosphoenolpyruvate + Diphosphate in the cytosol. Pyruvate,phosphate dikinase. (EC 2.7.9.1), encoded by k141_137_8 or k141_261_45 or k141_272_14 or k141_63_12.

Genes: k141_256_11, k141_191_163, k141_150_83, k141_90_7, k141_243_73, k141_90_4, k141_79_31, k141_79_32, k141_137_8, k141_261_45, k141_272_14, k141_63_12

Subsystem: Central Metabolism